Pathway: DNA replication - Helicobacter pylori SouthAfrica7
KEGG pathway hes03030
Organism: Helicobacter pylori SouthAfrica7 (Prokaryotes > Bacteria > Campylobacterota > Helicobacter)
Projected from a reference pathway through KEGG orthologs, so not all of it need apply to this organism.
Class: Genetic Information Processing > Replication and repair

## Genes
  HPSA_07420: DNA polymerase III subunit epsilon [K02342; EC 2.7.7.7]
  dnaE (HPSA_06920): DNA polymerase III subunit alpha [K02337; EC 2.7.7.7]
  HPSA_03430: DNA polymerase III subunits gamma and tau [K02343; EC 2.7.7.7]
  HPSA_06045: DNA polymerase III subunit delta' [K02341; EC 2.7.7.7]
  HPSA_06130: DNA polymerase III subunit delta [K02340; EC 2.7.7.7]
  HPSA_02415: DNA polymerase III subunit beta [K02338; EC 2.7.7.7]
  HPSA_07745: replicative DNA helicase [K02314; EC 5.6.2.3]
  dnaG (HPSA_00055): DNA primase [K02316; EC 2.7.7.101]
  HPSA_06120: single-stranded DNA-binding protein [K03111]
  rnhA (HPSA_03135): ribonuclease H [K03469; EC 3.1.26.4]
  rnhB (HPSA_06510): ribonuclease HII [K03470; EC 3.1.26.4]
  ligA (HPSA_02885): NAD-dependent DNA ligase LigA [K01972; EC 6.5.1.2]
